One subsystem of output_orthofinder_from_LF82 (PaulineGHG/aucomana), a genome-scale metabolic model of an organism or community that the file does not name: 5 reactions and 8 genes.

- β-D-fructose 1,6-bisphosphate <-> glycerone phosphate + D-glyceraldehyde 3-phosphate in the cytosol. Fructose-bisphosphate aldolase, encoded by (EC042_3134) or (EC042_3768).
- D-glyceraldehyde 3-phosphate + phosphate + NAD+ <-> H+ + 3-phospho-D-glyceroyl phosphate + NADH in the cytosol. glyceraldehyde-3-phosphate dehydrogenase c, encoded by (EC042_1547) or (EC042_1945).
- 3-phospho-D-glycerate + ATP <-> 3-phospho-D-glyceroyl phosphate + ADP in the cytosol. Phosphoglycerate kinase, encoded by EC042_3135.
- β-D-fructose 1,6-bisphosphate + H2O -> phosphate + β-D-fructofuranose 6-phosphate in the cytosol. Fructose-1,6-bisphosphatase class II glpX, encoded by (EC042_4710) or (EC042_4299).
- D-glucopyranose 6-phosphate <-> β-D-fructofuranose 6-phosphate in the cytosol. glucose-6-phosphate isomerase, encoded by EC042_4395.

Genes: EC042_3134, EC042_3768, EC042_4710, EC042_4299, EC042_1547, EC042_1945, EC042_4395, EC042_3135

Subsystem: sucrose biosynthesis I (from photosynthesis)